Urea cycle/amino group metabolism in Homo sapiens
Subsystem of Homo sapiens (carrascomj/notebooks), a genome-scale metabolic model of Homo sapiens. It holds 4 reactions and 4 genes.

1. Arginase (ARGN), EC 3.5.3.1
   L-Arginine + H2O => Ornithine + Urea  (cytosol)
   Genes: ARG1
   Rhea 20569, 20570; KEGG R00551; MetaNetX MNXR95945

2. Ornithine Decarboxylase (ORNDC), EC 4.1.1.17
   H+ + Ornithine => CO2 + Putrescine  (cytosol)
   Genes: ODC1
   Rhea 22964, 22965; KEGG R00670; MetaNetX MNXR102209

3. Spermidine synthase (SPMS), EC 2.5.1.16
   S-Adenosylmethioninamine + Putrescine => 5-Methylthioadenosine + H+ + Spermidine  (cytosol)
   Genes: SRM
   Rhea 12721, 12722; KEGG R01920; MetaNetX MNXR95860

4. Spermine synthase (SPRMS), EC 2.5.1.16, 2.5.1.22
   S-Adenosylmethioninamine + Spermidine => 5-Methylthioadenosine + H+ + Spermine  (cytosol)
   Genes: SMS
   Rhea 19973, 19974; KEGG R02869; MetaNetX MNXR96042